filtered-Reactions.tbl (DriesClose/Validation-PaRMMoSaHN): inosine-5'-phosphate biosynthesis I
Organism: an organism or community that the file does not name
3 reactions and 1 gene.

1. N6-(1,2-dicarboxyethyl)AMP AMP-lyase (fumarate-forming), EC 4.3.2.2
   Adenylosuccinate <-> AMP + Fumarate  (cytosol)

2. 1-(5'-Phosphoribosyl)-5-amino-4-(N-succinocarboxamide)-imidazole AMP-lyase, EC 4.3.2.2
   SAICAR <-> H+ + Fumarate + AICAR  (cytosol)

3. 1-(5-Phosphoribosyl)-5-amino-4-carboxyimidazole:L-aspartate ligase (ADP-forming), EC 6.3.2.6
   ATP + L-Aspartate + 5'-Phosphoribosyl-4-carboxy-5-aminoimidazole -> H+ + ADP + Phosphate + SAICAR  (cytosol)
   Genes: KMAKEL_20465